. (ModelSEED/MicrobiomeNotebooks): genome-scale metabolic model of Bacteroides rodentium
File Bacteroides-rodentium-DSM-26882-MAF-2 in the GitHub repository ModelSEED/MicrobiomeNotebooks.

The model has 1169 reactions, 1144 metabolites and 838 genes. Metabolites by compartment: cytosol 1075, extracellular 69.
The model file names no subsystems; reactions are grouped by the subsystem or pathway that their identifiers have in BiGG, VMH, KEGG or MetaCyc, so a group may be only a fragment of its pathway.

Subsystems (reactions, genes):
- Reactions with no subsystem: 265, 252
- Transport: 80, 91
- Exchange and demand reactions: 74, 0
- Purine metabolism: 63, 48
- Pyrimidine metabolism: 56, 34
- Fatty acid biosynthesis: 38, 14
- Porphyrin and chlorophyll metabolism: 27, 16
- Glycine, serine and threonine metabolism: 23, 23
- Galactose metabolism: 22, 42
- Arginine and proline metabolism: 21, 15
- Phenylalanine, tyrosine and tryptophan biosynthesis: 19, 17
- Cysteine and methionine metabolism: 18, 19
- Pentose and glucuronate interconversions: 18, 19
- Alanine, aspartate and glutamate metabolism: 18, 36
- Folate biosynthesis: 17, 18
- Glycolysis / Gluconeogenesis: 16, 26
- Nicotinate and nicotinamide metabolism: 16, 15
- Lysine biosynthesis: 15, 9
- Histidine metabolism: 14, 14
- Amino sugar and nucleotide sugar metabolism: 14, 16
- Valine, leucine and isoleucine biosynthesis: 14, 10
- Pantothenate and CoA biosynthesis: 13, 10
- Terpenoid backbone biosynthesis: 13, 9
- Pentose phosphate pathway: 13, 18
- Fructose and mannose metabolism: 12, 18
- Starch and sucrose metabolism: 12, 34
- Lipopolysaccharide biosynthesis: 12, 13
- Methane metabolism: 11, 4
- One carbon pool by folate: 11, 10
- Vitamin B6 metabolism: 10, 8
- Citrate cycle (TCA cycle): 10, 13
- Riboflavin metabolism: 10, 6
- Glycerophospholipid metabolism: 10, 4
- Pyruvate metabolism: 10, 11
- Thiamine metabolism: 9, 9
- Streptomycin biosynthesis: 8, 18
- Fatty Acid Degradation: 8, 1
- biotin biosynthesis I: 8, 6
- Peptidoglycan biosynthesis: 7, 6
- Propanoate metabolism: 7, 9
- Biotin metabolism: 7, 6
- Glyoxylate and dicarboxylate metabolism: 6, 5
- methanofuran biosynthesis: 6, 0
- Valine, leucine and isoleucine degradation: 5, 4
- Lysine degradation: 5, 2
- Benzoate degradation: 5, 1
- Butanoate metabolism: 4, 8
- archaetidylserine and archaetidylethanolamine biosynthesis: 4, 0
- superpathway of chorismate metabolism: 3, 4
- Tryptophan metabolism: 3, 1
- D-Glutamine and D-glutamate metabolism: 3, 3
- Taurine and hypotaurine metabolism: 2, 2
- Inositol phosphate metabolism: 2, 1
- Phenylalanine metabolism: 2, 6
- Carbon fixation in photosynthetic organisms: 2, 4
- Ubiquinone and other terpenoid-quinone biosynthesis: 2, 6
- Nitrogen metabolism: 2, 1
- Sulfur metabolism: 2, 5
- Tyrosine metabolism: 2, 1
- D-Alanine metabolism: 2, 2
- aerobic respiration I (cytochrome c): 2, 5
- Glycerolipid metabolism: 2, 2
- beta-Alanine metabolism: 2, 2
- long-chain fatty acid activation: 2, 5
- thiazole biosynthesis II (aerobic bacteria): 2, 2
- archaetidylinositol biosynthesis: 2, 1
- coenzyme M biosynthesis I: 2, 0
- S-adenosyl-L-methionine cycle I: 1, 1
- superpathway of (Kdo)2-lipid A biosynthesis: 1, 1
- D-arabinose degradation II: 1, 1
- 2-deoxy-D-glucose 6-phosphate degradation: 1, 1
- spermine and spermidine degradation I: 1, 1
- poly(ribitol phosphate) wall teichoic acid biosynthesis I (B. subtilis): 1, 1
- Steroid hormone biosynthesis: 1, 3
- L-lysine biosynthesis I: 1, 1
- 1,3-propanediol biosynthesis (engineered): 1, 1
- superoxide radicals degradation: 1, 1
- rubber biosynthesis: 1, 1
- Glutathione metabolism: 1, 6
- heterolactic fermentation: 1, 1
- superpathway of methylglyoxal degradation: 1, 1
- vancomycin resistance I: 1, 1
- ophiobolin F biosynthesis: 1, 1
- enterobacterial common antigen biosynthesis: 1, 4
- phenylmercury acetate degradation: 1, 2
- Carbon fixation pathways in prokaryotes: 1, 2
- Caprolactam degradation: 1, 3
- Aminobenzoate degradation: 1, 5
- 9-decynoate biosynthesis: 1, 1
- muropeptide degradation: 1, 1
- sedoheptulose bisphosphate bypass: 1, 2
- superpathway of purine nucleotides de novo biosynthesis II: 1, 1
- pentose phosphate pathway (oxidative branch) I: 1, 1
- Sphingolipid metabolism: 1, 1
- lactate biosynthesis (archaea): 1, 1
- pyruvate fermentation to acetate and lactate I: 1, 1
- superpathway of branched chain amino acid biosynthesis: 1, 2
- ATP biosynthesis: 1, 7
- thiamine diphosphate biosynthesis I (E. coli): 1, 1
- biotin biosynthesis II: 1, 1
- thiazole biosynthesis I (facultative anaerobic bacteria): 1, 1
- methylerythritol phosphate pathway I: 1, 1
- lipoate biosynthesis and incorporation III (Bacillus): 1, 1
- mycobacterial sulfolipid biosynthesis: 1, 1
- thioredoxin pathway: 1, 1
- glycogen degradation I: 1, 1
- thiazole component of thiamine diphosphate biosynthesis I: 1, 1
- tetrahydromethanopterin biosynthesis: 1, 1
- phosphopantothenate biosynthesis III (archaebacteria): 1, 1
- aminopropanol phosphate biosynthesis II: 1, 0
- L-lysine degradation VII: 1, 0

Biomass reaction GramNegativeBiomass: 0.0332 DNA + 0.6256 Protein + 0.2202 mRNA + 0.00548423 CoM + 0.00548423 5-O-({[(2S)-1-{[(1S)-1-carboxylato-4-{[(1S)-1-carboxylato-4-{[(1S)-1,3-dicarboxylatopropyl]amino}-4-oxobutyl]amino}-4-oxobutyl]amino}-1-oxopropan-2-yl]oxy}phosphinato)-1-deoxy-1-(8-hydroxy-2,4-dioxo-2H-pyrimido[4,5-b]quinolin-3-id-10(4H)-yl)-D-ribitol + 0.00548423 Calomide + 0.00548423 HTP + 0.00548423 Tetrahydrofolate + 0.00548423 Acetyl-CoA + 0.00548423 CoA + 0.00548423 NAD + 0.00548423 NADH + 0.00548423 NADP + 0.00548423 NADPH + 0.00548423 Succinyl-CoA + 0.00548423 methanofuran b + 0.00548423 Putrescine + 0.00548423 Spermidine + 0.00548423 ACP + 0.0106068 2,3-bis-O-geranylgeranyl-sn-glycero-1-phosphoethanolamine + 0.0106068 (2S)-2,3-bis{[(3R,7R,11R)-3,7,11,15-tetramethylhexadecyl]oxy}propyl (1S,2R,3S,4S,5R,6R)-2,3,4,6-tetrahydroxy-5-(phosphonatooxy)cyclohexyl phosphate + 0.0106068 2,3-O-diphytanyl-sn-glycero-1-phospho-myo-inositol + 0.0106068 2,3-O-phytanyl-sn-glycero-1-phosphoethanolamine + 0.0106068 (2S,8S,12E,16E,20E)-2-azaniumyl-13,17,21,25-tetramethyl-5-oxido-8-{[(2E,6E,10E)-3,7,11,15-tetramethylhexadeca-2,6,10,14-tetraen-1-yl]oxy}-4,6,10-trioxa-5-phosphahexacosa-12,16,20,24-tetraen-1-oate 5-oxide + 0.0106068 (2S,8S,13R,17R,21R)-2-azaniumyl-13,17,21,25-tetramethyl-5-oxido-8-{[(3R,7R,11R)-3,7,11,15-tetramethylhexadecyl]oxy}-4,6,10-trioxa-5-phosphahexacosan-1-oate 5-oxide + 0.00432681 UDP-glucose + 0.00432681 UDP-galactose + 0.00432681 UDP-N-acetyl-D-galactosamine + 0.00432681 UDPglucuronate + 40 ATP + 40 H2O => 0.00548423 Dimethylbenzimidazole + 0.00548423 Cobinamide + 39.9945 ADP + 0.00548423 apo-ACP + 39.9945 Phosphate + 40 H+ + Biomass